Pathway: Degradation of aromatic compounds - Neisseria meningitidis G2136 (serogroup B)
KEGG pathway nmd01220
Organism: Neisseria meningitidis G2136 (serogroup B) (Prokaryotes > Bacteria > Betaproteobacteria > Neisseria)
The steps and any description are KEGG's general ones. This genome's genes are matched to them by orthology.
Only part of this genome's gene assignments is listed here.
Class: Pathway map

Microorganisms are known to be capable of degrading diverse chemical substances including man-made chemicals in the environment that are mostly aromatic compounds. This diagram illustrates combination patterns of reaction modules for biodegradation of aromatic compounds, consisting of three main types of ring dihydroxylation modules, followed by meta- or ortho-cleavage modules, together with an optional preprocessing module for converting methyl group to carboxyl group on the aromatic ring.

## Reactions
2-Hydroxymuconate <=> gamma-Oxalocrotonate (R03966, EC 5.3.2.6). Catalysed by 4-oxalocrotonate tautomerase: dmpI (NMBG2136_1366).
2-Hydroxy-5-methyl-cis,cis-muconate <=> 2-Oxo-5-methyl-cis-muconate (R05389, EC 5.3.2.6). Catalysed by 4-oxalocrotonate tautomerase: dmpI.
4-Hydroxyphenylacetate => 3,4-Dihydroxyphenylacetate. 4-Hydroxyphenylacetate + Oxygen + NADH + H+ <=> 3,4-Dihydroxyphenylacetate + NAD+ + H2O (R02698, EC 1.14.14.9). Catalysed by flavin reductase (NADH): hpaC (NMBG2136_0375).
